One subsystem of AGORA 1.03 Staphylococcus aureus subsp. aureus USA300_FPR3757, a genome-scale metabolic model of Staphylococcus aureus subsp. aureus USA300_FPR3757: 16 reactions and 8 genes.

1. DCMP Deaminase, EC 3.5.4.12
   dCMP + H2O + H+ ⇌ dUMP + Ammonium  (cytosol)
   Genes: g.1556.peg.458

2. 5-Nucleotidase (dUMP), EC 3.1.3.5, 3.1.3.89
   dUMP + H2O → Deoxyuridine + phosphate  (cytosol)
   Genes: g.1556.peg.2277

3. dCTP aminohydrolase (dUMP-forming)
   dCTP + 2 H2O → dUMP + Ammonium + Diphosphate  (cytosol)
   Genes: g.1556.peg.737

4. Dihydropyrimidinase (5, 6-Dihydrouracil), EC 3.5.2.2
   5,6-dihydrouracil + H2O → N-carbamoyl-beta-alaninate + H+  (cytosol)
   Genes: g.1556.peg.1049

5. DUTP Diphosphatase, EC 3.6.1.-, 3.6.1.23, 3.6.1.9
   dUTP + H2O → dUMP + H+ + Diphosphate  (cytosol)
   Genes: g.1556.peg.2128

6. 5-Nucleotidase (UMP), EC 3.1.3.5
   H2O + UMP → phosphate + Uridine  (cytosol)
   Genes: g.1556.peg.2277

7. Pyrimidine-Nucleoside Phosphorylase (Uracil), EC 2.4.2.2, 2.4.2.3
   phosphate + Uridine ⇌ alpha-D-Ribose 1-phosphate + uracil  (cytosol)
   Genes: g.1556.peg.1835

8. pyrimidine nucleoside phosphorylase cytosine
   cytosine + alpha-D-Ribose 1-phosphate ⇌ Cytidine + phosphate  (cytosol)
   Genes: g.1556.peg.1835

9. Cytidine Deaminase, EC 3.5.4.5
   Cytidine + H2O + H+ → Ammonium + Uridine  (cytosol)
   Genes: g.1556.peg.737 or g.1556.peg.709

10. 5-Nucleotidase (dCMP), EC 3.1.3.5, 3.1.3.89
   dCMP + H2O → Deoxycytidine + phosphate  (cytosol)
   Genes: g.1556.peg.2277

11. Deoxycytidine Deaminase, EC 3.5.4.5
   Deoxycytidine + H2O + H+ → Deoxyuridine + Ammonium  (cytosol)
   Genes: g.1556.peg.737 or g.1556.peg.709

12. 5-Nucleotidase (CMP), EC 3.1.3.5, 3.1.3.91
   CMP + H2O → Cytidine + phosphate  (cytosol)
   Genes: g.1556.peg.2277

13. 5-Nucleotidase (dTMP), EC 3.1.3.35, 3.1.3.5, 3.1.3.89
   dTMP + H2O → phosphate + Thymidine  (cytosol)
   Genes: g.1556.peg.2277

14. 5, 6-Dihydrouracil:NAD+ Oxidoreductase
   5,6-dihydrouracil + NAD+ → H+ + NADH + uracil  (cytosol)
   Genes: g.1556.peg.931

15. 5, 6-Dihydrothymine:NAD+ Oxidoreductase, EC 1.3.1.1
   H+ + NADH + Thymine → 5,6-dihydrothymine + NAD+  (cytosol)
   Genes: g.1556.peg.931

16. Dihydropyrimidinase (Dihydrothymine), EC 3.5.2.2
   5,6-dihydrothymine + H2O → 3-Ureidoisobutyrate + H+  (cytosol)
   Genes: g.1556.peg.1049

Genes: g.1556.peg.737, g.1556.peg.709, g.1556.peg.458, g.1556.peg.1049, g.1556.peg.2128, g.1556.peg.2277, g.1556.peg.1835, g.1556.peg.931

Subsystem: Pyrimidine catabolism